# Nucleotide metabolism - Flavobacterium psychrophilum Z2
KEGG pathway fpsz01232
Organism: Flavobacterium psychrophilum Z2 (Prokaryotes > Bacteria > Bacteroidota > Flavobacterium)
Genes are placed on KEGG's reference pathway by orthology. The organism may not use every step.
Class: Pathway map

Deoxyribonucleotide biosynthesis, ADP/GDP/CDP/UDP => dATP/dGTP/dCTP/dUTP (module M00053, complete in this genome):
Step 1: ADP => dADP. dADP + Thioredoxin disulfide + H2O <=> Thioredoxin + ADP (R02017, EC 1.17.4.1). Catalysed by ribonucleoside-diphosphate reductase alpha chain: AMR72_11840, AMR72_18040; ribonucleoside-diphosphate reductase beta chain: AMR72_11835, AMR72_18045.
Step 2: dADP <=> dATP. ATP + dADP <=> ADP + dATP (R01137, EC 2.7.4.6). Catalysed by nucleoside-diphosphate kinase: AMR72_14890.
Step 3: New starting compound: GDP => dGDP. dGDP + Thioredoxin disulfide + H2O <=> GDP + Thioredoxin (R02019, EC 1.17.4.1). Catalysed by ribonucleoside-diphosphate reductase alpha chain: AMR72_11840, AMR72_18040; ribonucleoside-diphosphate reductase beta chain: AMR72_11835, AMR72_18045.
Step 4: dGDP <=> dGTP. ATP + dGDP <=> ADP + dGTP (R01857, EC 2.7.4.6). Catalysed by nucleoside-diphosphate kinase: AMR72_14890.
Step 5: New starting compound: CDP => dCDP. dCDP + Thioredoxin disulfide + H2O <=> Thioredoxin + CDP (R02024, EC 1.17.4.1). Catalysed by ribonucleoside-diphosphate reductase alpha chain: AMR72_11840, AMR72_18040; ribonucleoside-diphosphate reductase beta chain: AMR72_11835, AMR72_18045.
Step 6: dCDP <=> dCTP. ATP + dCDP <=> ADP + dCTP (R02326, EC 2.7.4.6). Catalysed by nucleoside-diphosphate kinase: AMR72_14890.
Step 7: New starting compound: UDP <=> dUDP. dUDP + Thioredoxin disulfide + H2O <=> Thioredoxin + UDP (R02018, EC 1.17.4.1). Catalysed by ribonucleoside-diphosphate reductase alpha chain: AMR72_11840, AMR72_18040; ribonucleoside-diphosphate reductase beta chain: AMR72_11835, AMR72_18045.
Step 8: dUDP <=> dUTP. ATP + dUDP <=> ADP + dUTP (R02331, EC 2.7.4.6). Catalysed by nucleoside-diphosphate kinase: AMR72_14890.

Guanine ribonucleotide biosynthesis, IMP => GDP,GTP (module M00050, complete in this genome):
Step 1: IMP => Xanthosine 5'-phosphate. IMP + NAD+ + H2O <=> Xanthosine 5'-phosphate + NADH + H+ (R01130, EC 1.1.1.205). Catalysed by IMP dehydrogenase: AMR72_04250.
Step 2: Xanthosine 5'-phosphate => GMP. ATP + Xanthosine 5'-phosphate + Ammonia <=> AMP + Diphosphate + GMP (R01230, EC 6.3.5.2). Catalysed by GMP synthase (glutamine-hydrolysing): guaA (AMR72_15985). Alternatively: ATP + Xanthosine 5'-phosphate + L-Glutamine + H2O <=> AMP + Diphosphate + GMP + L-Glutamate (R01231, EC 6.3.5.2). Catalysed by GMP synthase (glutamine-hydrolysing): guaA.
Step 3: GMP <=> GDP. ATP + GMP <=> ADP + GDP (R00332, EC 2.7.4.8). Catalysed by guanylate kinase: AMR72_10595.
Step 4: GDP <=> GTP. ATP + GDP <=> ADP + GTP (R00330, EC 2.7.4.6). Catalysed by nucleoside-diphosphate kinase: AMR72_14890.

Pyrimidine ribonucleotide biosynthesis, UMP => UDP/UTP,CDP/CTP (module M00052, complete in this genome):
Step 1: UMP <=> UDP. ATP + UMP <=> ADP + UDP (R00158, EC 2.7.4.22). Catalysed by uridylate kinase: pyrH (AMR72_08290).
Step 2: UDP <=> UTP. ATP + UDP <=> ADP + UTP (R00156, EC 2.7.4.6). Catalysed by nucleoside-diphosphate kinase: AMR72_14890.
Step 3: UTP => CTP. ATP + UTP + Ammonia <=> ADP + Orthophosphate + CTP (R00571, EC 6.3.4.2). Catalysed by CTP synthase: AMR72_16005. Alternatively: ATP + UTP + L-Glutamine + H2O <=> ADP + Orthophosphate + CTP + L-Glutamate (R00573, EC 6.3.4.2). Catalysed by CTP synthase: AMR72_16005.
Step 4: CTP <=> CDP. ATP + CDP <=> ADP + CTP (R00570, EC 2.7.4.6). Catalysed by nucleoside-diphosphate kinase: AMR72_14890.

Adenine ribonucleotide biosynthesis, IMP => ADP,ATP (module M00049, complete in this genome):
Step 1: IMP => N6-(1,2-Dicarboxyethyl)-AMP. GTP + IMP + L-Aspartate <=> GDP + Orthophosphate + N6-(1,2-Dicarboxyethyl)-AMP (R01135, EC 6.3.4.4). Catalysed by adenylosuccinate synthase: AMR72_04920.
Step 2: N6-(1,2-Dicarboxyethyl)-AMP => AMP. N6-(1,2-Dicarboxyethyl)-AMP <=> Fumarate + AMP (R01083, EC 4.3.2.2). Catalysed by adenylosuccinate lyase: AMR72_04230.
Step 3: AMP <=> ADP. ATP + AMP <=> 2 ADP (R00127, EC 2.7.4.3). Catalysed by adenylate kinase: AMR72_13420.
Step 4: ADP <=> ATP. ATP + NDP <=> ADP + Nucleoside triphosphate (R00331, EC 2.7.4.6). Catalysed by nucleoside-diphosphate kinase: AMR72_14890.

Pyrimidine deoxyribonucleotide biosynthesis, UDP => dTTP (module M00938, partly present):
Step 1: UDP <=> dUDP. Reaction R02018 (AMR72_11840, AMR72_18040, AMR72_11835, AMR72_18045), as in step 7 of module M00053.
Step 2: dUDP <=> dUTP. Reaction R02331 (AMR72_14890), as in step 8 of module M00053.
Step 3: dUTP => dUMP. dUTP + H2O <=> dUMP + Diphosphate (R02100, EC 3.6.1.23). Catalysed by dUTP diphosphatase: AMR72_09930.
Step 4: dUMP => dTMP. dUMP + 5,10-Methylenetetrahydrofolate <=> Dihydrofolate + dTMP (R02101, EC 2.1.1.45). Catalysed by thymidylate synthase: AMR72_07340.
Step 5: dTMP => dTDP. Reaction R02094. No gene is listed for this step.
Step 6: dTDP <=> dTTP. ATP + dTDP <=> ADP + dTTP (R02093, EC 2.7.4.6). Catalysed by nucleoside-diphosphate kinase: AMR72_14890.

Guanine ribonucleotide degradation, GMP => Urate (module M00959, partly present):
Step 1: GMP => Guanosine. GMP + H2O <=> Guanosine + Orthophosphate (R01227, EC 3.1.3.5). Catalysed by 5'-nucleotidase: AMR72_08475, AMR72_16855; 5'/3'-nucleotidase: AMR72_07445.
Step 2: Guanosine <=> Guanine. Guanosine + Orthophosphate <=> Guanine + alpha-D-Ribose 1-phosphate (R02147, EC 2.4.2.1). Catalysed by purine-nucleoside phosphorylase: AMR72_14360.
Step 3: Guanine => Xanthine. Reaction R01676. No gene is listed for this step.
Step 4: Xanthine => Urate. Reaction R02103 or R02107. No gene is listed for this step.

Further reactions:
  IMP => Inosine. IMP + H2O <=> Inosine + Orthophosphate (R01126, EC 3.1.3.5). Catalysed by 5'-nucleotidase: AMR72_08475, AMR72_16855; 5'/3'-nucleotidase: AMR72_07445.
  AMP => Adenosine. AMP + H2O <=> Adenosine + Orthophosphate (R00183, EC 3.1.3.5). Catalysed by 5'-nucleotidase: AMR72_08475, AMR72_16855; 5'/3'-nucleotidase: AMR72_07445.
  Inosine <=> Hypoxanthine. Inosine + Orthophosphate <=> Hypoxanthine + alpha-D-Ribose 1-phosphate (R01863, EC 2.4.2.1). Catalysed by purine-nucleoside phosphorylase: AMR72_14360.
  Adenine <=> AMP. AMP + Diphosphate <=> Adenine + 5-Phospho-alpha-D-ribose 1-diphosphate (R00190, EC 2.4.2.7). Catalysed by adenine phosphoribosyltransferase: AMR72_00090.
  Hypoxanthine => IMP. IMP + Diphosphate <=> Hypoxanthine + 5-Phospho-alpha-D-ribose 1-diphosphate (R01132, EC 2.4.2.8). Catalysed by hypoxanthine phosphoribosyltransferase: AMR72_13415.
  dGTP => Deoxyguanosine. dGTP + H2O <=> Deoxyguanosine + Triphosphate (R01856, EC 3.1.5.1). Catalysed by dGTPase: AMR72_11865.
  dGMP => Deoxyguanosine. dGMP + H2O <=> Deoxyguanosine + Orthophosphate (R01968, EC 3.1.3.5). Catalysed by 5'-nucleotidase: AMR72_08475, AMR72_16855; 5'/3'-nucleotidase: AMR72_07445.
  Deoxyguanosine <=> Guanine. Deoxyguanosine + Orthophosphate <=> Guanine + 2-Deoxy-D-ribose 1-phosphate (R01969, EC 2.4.2.1). Catalysed by purine-nucleoside phosphorylase: AMR72_14360.
  Guanine => GMP. GMP + Diphosphate <=> Guanine + 5-Phospho-alpha-D-ribose 1-diphosphate (R01229, EC 2.4.2.8). Catalysed by hypoxanthine phosphoribosyltransferase: AMR72_13415.
  dGMP <=> dGDP. ATP + dGMP <=> ADP + dGDP (R02090, EC 2.7.4.8). Catalysed by guanylate kinase: AMR72_10595.
  Uracil => UMP. UMP + Diphosphate <=> Uracil + 5-Phospho-alpha-D-ribose 1-diphosphate (R00966, EC 2.4.2.9). Catalysed by pyrimidine operon attenuation protein / uracil phosphoribosyltransferase: AMR72_00825, AMR72_15515.
  UMP => Uridine. UMP + H2O <=> Uridine + Orthophosphate (R00963, EC 3.1.3.5). Catalysed by 5'-nucleotidase: AMR72_08475, AMR72_16855; 5'/3'-nucleotidase: AMR72_07445.
  Uridine => UMP. ATP + Uridine <=> ADP + UMP (R00964, EC 2.7.1.48). Catalysed by uridine kinase: AMR72_06195.
  Uridine => UMP. GTP + Uridine <=> GDP + UMP (R00968, EC 2.7.1.48). Catalysed by uridine kinase: AMR72_06195.
  CMP => Cytidine. CMP + H2O <=> Cytidine + Orthophosphate (R00511, EC 3.1.3.5). Catalysed by 5'-nucleotidase: AMR72_08475, AMR72_16855; 5'/3'-nucleotidase: AMR72_07445.
  Cytidine => CMP. ATP + Cytidine <=> ADP + CMP (R00513, EC 2.7.1.48). Catalysed by uridine kinase: AMR72_06195.
  CMP <=> CDP. ATP + CMP <=> ADP + CDP (R00512, EC 2.7.4.25). Catalysed by CMP/dCMP kinase: AMR72_16570.
  Cytidine => CMP. GTP + Cytidine <=> GDP + CMP (R00517, EC 2.7.1.48). Catalysed by uridine kinase: AMR72_06195.
  dCMP => dUMP. dCMP + H2O <=> dUMP + Ammonia (R01663, EC 3.5.4.12). Catalysed by dCMP deaminase: AMR72_11805.
  dUMP => Deoxyuridine. dUMP + H2O <=> Deoxyuridine + Orthophosphate (R02102, EC 3.1.3.5). Catalysed by 5'-nucleotidase: AMR72_08475, AMR72_16855; 5'/3'-nucleotidase: AMR72_07445.
  Deoxyuridine => dUMP. ATP + Deoxyuridine <=> ADP + dUMP (R02099, EC 2.7.1.21). Catalysed by thymidine kinase: AMR72_11625.
  dCMP => Deoxycytidine. dCMP + H2O <=> Deoxycytidine + Orthophosphate (R01664, EC 3.1.3.5). Catalysed by 5'-nucleotidase: AMR72_08475, AMR72_16855; 5'/3'-nucleotidase: AMR72_07445.
  Deoxycytidine => dCMP. ATP + Deoxycytidine <=> ADP + dCMP (R01666, EC 2.7.1.74). Catalysed by deoxyadenosine/deoxycytidine kinase: AMR72_07280.
  dCMP <=> dCDP. ATP + dCMP <=> ADP + dCDP (R01665, EC 2.7.4.25). Catalysed by CMP/dCMP kinase: AMR72_16570.
  dTMP => Thymidine. dTMP + H2O <=> Thymidine + Orthophosphate (R01569, EC 3.1.3.5). Catalysed by 5'-nucleotidase: AMR72_08475, AMR72_16855; 5'/3'-nucleotidase: AMR72_07445.
  Thymidine => dTMP. ATP + Thymidine <=> ADP + dTMP (R01567, EC 2.7.1.21). Catalysed by thymidine kinase: AMR72_11625.
  dTTP => dTMP. dTTP + H2O <=> dTMP + Diphosphate (R11323, EC 3.6.1.-). Catalysed by nucleoside triphosphate pyrophosphatase: AMR72_01385.
  Adenosine <=> Adenine. Adenosine + Orthophosphate <=> Adenine + alpha-D-Ribose 1-phosphate (R01561, EC 2.4.2.1). Catalysed by purine-nucleoside phosphorylase: AMR72_14360.
  Xanthine => Xanthosine 5'-phosphate. Xanthosine 5'-phosphate + Diphosphate <=> Xanthine + 5-Phospho-alpha-D-ribose 1-diphosphate (R02142, EC 2.4.2.8). Catalysed by hypoxanthine phosphoribosyltransferase: AMR72_13415.
  Xanthosine 5'-phosphate => Xanthosine. Xanthosine 5'-phosphate + H2O <=> Xanthosine + Orthophosphate (R02719, EC 3.1.3.5). Catalysed by 5'-nucleotidase: AMR72_08475, AMR72_16855; 5'/3'-nucleotidase: AMR72_07445.
  Xanthosine <=> Xanthine. Xanthosine + Orthophosphate <=> Xanthine + alpha-D-Ribose 1-phosphate (R02297, EC 2.4.2.1). Catalysed by purine-nucleoside phosphorylase: AMR72_14360.
  UTP => UMP. UTP + H2O <=> UMP + Diphosphate (R00662, EC 3.6.1.-). Catalysed by nucleoside triphosphate pyrophosphatase: AMR72_01385.
  CTP => CMP. CTP + H2O <=> CMP + Diphosphate (R00515, EC 3.6.1.-). Catalysed by nucleoside triphosphate pyrophosphatase: AMR72_01385.
  XTP => Xanthosine 5'-phosphate. XTP + H2O <=> Xanthosine 5'-phosphate + Diphosphate (R02720, EC 3.6.1.66). Catalysed by XTP/dITP diphosphohydrolase: AMR72_04190.
  dIDP <=> dITP. ATP + dIDP <=> ADP + dITP (R03530, EC 2.7.4.6). Catalysed by nucleoside-diphosphate kinase: AMR72_14890.
  dITP => 2'-Deoxyinosine 5'-phosphate. dITP + H2O <=> 2'-Deoxyinosine 5'-phosphate + Diphosphate (R03531, EC 3.6.1.66). Catalysed by XTP/dITP diphosphohydrolase: AMR72_04190.
  2'-Deoxyinosine 5'-phosphate => Deoxyinosine. 2'-Deoxyinosine 5'-phosphate + H2O <=> Deoxyinosine + Orthophosphate (R12958, EC 3.1.3.5). Catalysed by 5'-nucleotidase: AMR72_08475, AMR72_16855; 5'/3'-nucleotidase: AMR72_07445.
  Deoxyinosine <=> Hypoxanthine. Deoxyinosine + Orthophosphate <=> Hypoxanthine + 2-Deoxy-D-ribose 1-phosphate (R02748, EC 2.4.2.1). Catalysed by purine-nucleoside phosphorylase: AMR72_14360.
  IDP <=> ITP. ATP + IDP <=> ADP + ITP (R00722, EC 2.7.4.6). Catalysed by nucleoside-diphosphate kinase: AMR72_14890.
  dAMP <=> dADP. ATP + dAMP <=> ADP + dADP (R01547, EC 2.7.4.3). Catalysed by adenylate kinase: AMR72_13420.
  dAMP => Deoxyadenosine. dAMP + H2O <=> Deoxyadenosine + Orthophosphate (R02088, EC 3.1.3.5). Catalysed by 5'-nucleotidase: AMR72_08475, AMR72_16855; 5'/3'-nucleotidase: AMR72_07445.
  Deoxyadenosine => dAMP. ATP + Deoxyadenosine <=> ADP + dAMP (R02089, EC 2.7.1.76). Catalysed by deoxyadenosine/deoxycytidine kinase: AMR72_07280.
  Deoxyadenosine <=> Adenine. Deoxyadenosine + Orthophosphate <=> Adenine + 2-Deoxy-D-ribose 1-phosphate (R02557, EC 2.4.2.1). Catalysed by purine-nucleoside phosphorylase: AMR72_14360.

Modules complete in this genome:
  Adenine ribonucleotide biosynthesis, IMP => ADP,ATP (M00049)
  Guanine ribonucleotide biosynthesis, IMP => GDP,GTP (M00050)
  Pyrimidine ribonucleotide biosynthesis, UMP => UDP/UTP,CDP/CTP (M00052)
  Deoxyribonucleotide biosynthesis, ADP/GDP/CDP/UDP => dATP/dGTP/dCTP/dUTP (M00053)
